One subsystem of Catenibacterium_mitsuokai (ChildrenGutMicrobialGEMs), a genome-scale metabolic model of Catenibacterium mitsuokai: 9 reactions.

1. 5-methyltetrahydrofolate:NADP+ oxidoreductase, EC 1.5.1.20
   NADP + 5-Methyltetrahydrofolate <=> H+ + NADPH + 5-10-Methylenetetrahydrofolate  (cytosol)

2. 5-methyltetrahydrofolate:NAD+ oxidoreductase, EC 1.5.1.20
   NAD + 5-Methyltetrahydrofolate <=> H+ + NADH + 5-10-Methylenetetrahydrofolate  (cytosol)

3. 5,10-methylenetetrahydrofolate:NADP+ oxidoreductase, EC 1.5.1.5
   NADP + 5-10-Methylenetetrahydrofolate <=> NADPH + 5-10-Methenyltetrahydrofolate  (cytosol)

4. 5-Formiminotetrahydrofolate ammonia-lyase (cyclizing), EC 4.3.1.4
   NH3 + 5-10-Methenyltetrahydrofolate => 2 H+ + 5-Formiminotetrahydrofolate  (cytosol)

5. 5,10-Methenyltetrahydrofolate 5-hydrolase(decyclizing), EC 3.5.4.9
   H2O + 5-10-Methenyltetrahydrofolate <=> H+ + 10-Formyltetrahydrofolate  (cytosol)

6. Formate:tetrahydrofolate ligase (ADP-forming), EC 3.5.4.9
   ATP + Formate + Tetrahydrofolate <=> ADP + Phosphate + 10-Formyltetrahydrofolate  (cytosol)

7. 5-Formyltetrahydrofolate cyclo-ligase (ADP-forming), EC 6.3.3.2
   ATP + 5-Formyltetrahydrofolate => ADP + Phosphate + 5-10-Methenyltetrahydrofolate  (cytosol)

8. 5,6,7,8-Tetrahydrofolate:NADP+ oxidoreductase, EC 1.5.1.3
   NADP + Tetrahydrofolate <=> H+ + NADPH + Dihydrofolate  (cytosol)

9. Dihydrofolate:NADP+ oxidoreductase, EC 1.5.1.3
   NADP + Dihydrofolate <=> H+ + NADPH + Folate  (cytosol)

Subsystem: One carbon pool by folate